A KEGG organism pathway
Organism: Wolbachia endosymbiont of Drosophila willistoni (Prokaryotes > Bacteria > Alphaproteobacteria > Wolbachia)
The steps and any description are KEGG's general ones. This genome's genes are matched to them by orthology.
Only part of this genome's gene assignments is listed here.

## Reactions
L-Glutamine => Ammonia + L-Glutamate. L-Glutamine + H2O <=> L-Glutamate + Ammonia (R00256, EC 6.3.5.5). Catalysed by carbamoyl-phosphate synthase large subunit: carB (ABL518_01850); carbamoyl-phosphate synthase small subunit: carA (ABL518_05330).
L-Glutamine => Carbamoyl phosphate. 2 ATP + L-Glutamine + HCO3- + H2O <=> 2 ADP + Orthophosphate + L-Glutamate + Carbamoyl phosphate (R00575, EC 6.3.5.5). Catalysed by carbamoyl-phosphate synthase large subunit: carB; carbamoyl-phosphate synthase small subunit: carA.
L-Glutamine => D-Glucosamine 6-phosphate. L-Glutamine + D-Fructose 6-phosphate <=> L-Glutamate + D-Glucosamine 6-phosphate (R00768, EC 2.6.1.16). Catalysed by glutamine---fructose-6-phosphate transaminase (isomerizing): glmS (ABL518_03605).
L-Glutamine => 5-Phosphoribosylamine. 5-Phosphoribosylamine + Diphosphate + L-Glutamate <=> L-Glutamine + 5-Phospho-alpha-D-ribose 1-diphosphate + H2O (R01072, EC 2.4.2.14). Catalysed by amidophosphoribosyltransferase: purF (ABL518_06370).
(S)-1-Pyrroline-5-carboxylate <=> L-Glutamate. (S)-1-Pyrroline-5-carboxylate + NAD+ + 2 H2O <=> L-Glutamate + NADH + H+ (R00707, EC 1.2.1.88). Catalysed by RHH-type transcriptional regulator, proline utilization regulon repressor / proline dehydrogenase / delta 1-pyrroline-5-carboxylate dehydrogenase: putA (ABL518_02470).
(S)-1-Pyrroline-5-carboxylate <=> L-Glutamate. (S)-1-Pyrroline-5-carboxylate + NADP+ + 2 H2O <=> L-Glutamate + NADPH + H+ (R00708, EC 1.2.1.88). Catalysed by RHH-type transcriptional regulator, proline utilization regulon repressor / proline dehydrogenase / delta 1-pyrroline-5-carboxylate dehydrogenase: putA.
N6-(1,2-Dicarboxyethyl)-AMP => Fumarate. N6-(1,2-Dicarboxyethyl)-AMP <=> Fumarate + AMP (R01083, EC 4.3.2.2). Catalysed by adenylosuccinate lyase: purB (ABL518_05850).

This pathway is Alanine, aspartate and glutamate metabolism - Wolbachia endosymbiont of Drosophila willistoni.
KEGG pathway wenw00250
Class: Metabolism > Amino acid metabolism
